Alanine and aspartate metabolism in Helicobacter pylori GAM100Ai
Subsystem of AGORA2 Helicobacter pylori GAM100Ai, a genome-scale metabolic model of Helicobacter pylori GAM100Ai, version 2.01. It holds 10 reactions and 10 genes.
Reactions are grouped by the subsystem they have in other AGORA2 strains.

1. L-alanine dehydrogenase (ALAD_L), EC 1.4.1.1
   L-alanine + H2O + NAD+ -> H+ + NADH + Ammonium + Pyruvate  (cytoplasm)
   Genes: 1159019.3.1564.peg

2. Alanine Racemase (ALAR), EC 5.1.1.1
   L-alanine <-> D-alanine  (cytoplasm)
   Genes: 1159019.3.100.peg

3. D-alanine--D-alanine ligase (EC 6.3.2.4) (ALAALA)
   2 D-alanine + ATP -> ADP + D-Alanyl-D-alanine + H+ + phosphate  (cytoplasm)

4. D-Amino acid dehydrogenase (DAAD), EC 1.4.99.1
   D-alanine + FAD + H2O -> FADH2 + Ammonium + Pyruvate  (cytoplasm)
   Genes: HMPREF1391_RS02925

5. Argininosuccinate Lyase (ARGSL), EC 4.3.2.1
   N(omega)-(L-Arginino)succinate <-> L-arginine + Fumarate  (cytoplasm)
   Genes: 1159019.3.770_25.peg

6. L Aspartate ammonia ligase ADP forming, irreversible (ASPNH4Li)
   L-aspartate + ATP + Ammonium -> ADP + L-asparagine + H+ + phosphate  (cytoplasm)
   Genes: WP_002206395.1

7. L-Asparagine:hydroxylamine gamma-aspartyltransferase (HAGAT)
   L-asparagine + H+ + Hydroxylamine <-> L-Aspartylhydroxamate + Ammonium  (cytoplasm)
   Genes: WP_000117362.1

8. L-Asparagine Amidohydrolase / Cyanoamino Acid Metabolism / Nitrogen Metabolism Ec:3.5.1.1 Ec:3.5.1.38 (r0127)
   L-asparagine + H2O -> L-aspartate + Ammonium  (cytoplasm)
   Genes: 1159019.3.765_15.peg

9. L-aspartase (ASPT), EC 4.3.1.1
   L-aspartate -> Fumarate + Ammonium  (cytoplasm)
   Genes: HMPREF1391_RS07265 or WP_001918561.1

10. Aspartate Transaminase (ASPTA), EC 2.6.1.1
   2-Oxoglutarate + L-aspartate <-> L-glutamate + Oxaloacetate  (cytoplasm)
   Genes: 1159019.3.1588.peg

Genes: 1159019.3.1564.peg, 1159019.3.100.peg, 1159019.3.770_25.peg, WP_002206395.1, HMPREF1391_RS07265, WP_001918561.1, 1159019.3.1588.peg, HMPREF1391_RS02925, WP_000117362.1, 1159019.3.765_15.peg